Histidine metabolism in an organism or community that the file does not name
Subsystem of photoautotrophy (WiFuchs/cvmax), a genome-scale metabolic model of an organism or community that the file does not name. It holds 14 reactions and 9 genes.
The model file names no subsystems; reactions are grouped by the subsystem or pathway that their identifiers have in BiGG, VMH, KEGG or MetaCyc, so a group may be only a fragment of its pathway.

reaction | equation | compartment | EC | gene rule | PMID
AOOAh: 5-Amino-2-oxopentanoate:2-oxoglutarate aminotransferase, chloroplast | 2-Oxoglutarate + L-Histidinol phosphate ⇌ L-Glutamate + 3-(Imidazol-4-yl)-2-oxopropyl phosphate | chloroplast | 2.6.1.9 | maker_Scaffold_855-augustus-gene-0.28 | -
HP: histidinol-phosphatase, cytosol | H+ + H2O + L-Histidinol phosphate → L-Histidinol + Phosphate | cytoplasm | 3.1.3.15 | genemark_Scaffold_688-abinit-gene-0.21 | -
HDH: histidinol dehydrogenase, cytosol | H2O + L-Histidinol + 2 NAD+ → 4 H+ + L-Histidine + 2 NADH | cytoplasm | 1.1.1.23 | maker_Scaffold_536-augustus-gene-0.37 | -
HDC: histidine decarboxylase | 2 H+ + L-Histidine → CO2 + Histamine | cytoplasm | 4.1.1.22, 4.1.1.28 | maker_Scaffold_859-augustus-gene-0.55 | -
AO: amine oxidase | H2O + Histamine + O2 → H+ + Hydrogen peroxide + Imidazole-4-acetaldehyde + Ammonium | cytoplasm | 1.4.3.22, 1.4.3.6 | maker_Scaffold_243-augustus-gene-0.221 | -
HISD: histidase | L-Histidine → Ammonium + Urocanate | cytoplasm | - | - | -
URCN: urocanase | H2O + Urocanate → 4-Imidazolone-5-propanoate + H+ | cytoplasm | 4.2.1.49 | - | -
HPh: histidinol-phosphatase, chloroplast | H2O + L-Histidinol phosphate → L-Histidinol + Phosphate | chloroplast | 3.1.3.15 | genemark_Scaffold_688-abinit-gene-0.21 | -
HDHh: histidinol dehydrogenase, chloroplast | H2O + L-Histidinol + 2 NAD+ → 3 H+ + L-Histidine + 2 NADH | chloroplast | 1.1.1.23 | maker_Scaffold_536-augustus-gene-0.37 | -
PRADPh: phosphoribosyl-ATP diphosphatase, chloroplast | H2O + 1-(5-Phosphoribosyl)-ATP → 4 H+ + Diphosphate + 1-(5-Phosphoribosyl)-AMP | chloroplast | 3.6.1.31 | maker_Scaffold_81-snap-gene-0.157 | -
PRACHh: phosphoribosyl-AMP cyclohydrolase, chloroplast | H2O + 1-(5-Phosphoribosyl)-AMP → 1-(5-Phosphoribosyl)-5-[(5-phosphoribosylamino)methylideneamino]imidazole-4-carboxamide | chloroplast | 3.5.4.19 | maker_Scaffold_81-snap-gene-0.157 | -
PRICIh: 1-(5-phosphoribosyl)-5-[(5-phosphoribosylamino)methylideneamino]imidazole-4-carboxamide isomerase, chloroplast | 1-(5-Phosphoribosyl)-5-[(5-phosphoribosylamino)methylideneamino]imidazole-4-carboxamide → 5-[(5-phospho-1-deoxyribulos-1-ylamino)methylideneamino]-1-(5-phosphoribosyl)imidazole-4-carboxamide | chloroplast | 5.3.1.16 | maker_Scaffold_215-augustus-gene-0.76 or maker_Scaffold_784-snap-gene-0.37 | -
IMGPSh: imizadole glycerol phosphate synthase, chloroplast | L-Glutamine + 5-[(5-phospho-1-deoxyribulos-1-ylamino)methylideneamino]-1-(5-phosphoribosyl)imidazole-4-carboxamide → 5-Amino-1-(5-Phospho-D-ribosyl)imidazole-4-carboxamide + D-erythro-1-(Imidazol-4-yl)glycerol 3-phosphate + L-Glutamate + H+ | chloroplast | 2.4.2.-, 4.1.3.-, 4.3.2. | maker_Scaffold_215-augustus-gene-0.76 | -
IGPDh: imidazoleglycerol-phosphate dehydratase, chloroplast | D-erythro-1-(Imidazol-4-yl)glycerol 3-phosphate → H2O + 3-(Imidazol-4-yl)-2-oxopropyl phosphate | chloroplast | 4.2.1.19 | maker_Scaffold_693-augustus-gene-0.104 | -